One subsystem of Model Exported from COBRA Toolbox (hongzhonglu/yeast_GEM_multi_omics_analysis), a genome-scale metabolic model of Saccharomyces cerevisiae S288C: 16 reactions and 14 genes.

reaction | equation | compartment | EC | gene rule | PMID
3-methyl-2-oxobutanoate decarboxylase | 3-methyl-2-oxobutanoate + H+ → CO2 + isobutyraldehyde | cytoplasm | - | PDC6 [YGR087C] or PDC1 [YLR044C] or PDC5 [YLR134W] | -
aldehyde dehydrogenase (isobutyl alcohol, NAD) | H+ + isobutyraldehyde + NADH → isobutanol + NAD | cytoplasm | - | ADH5 [YBR145W] or SFA1 [YDL168W] or ADH1 [YOL086C] | -
alcohol acetyltransferase (isobutyl alcohol) | acetyl-CoA + isobutanol → CoA + isobutyl acetate | cytoplasm | - | ATF2 [YGR177C] or ATF1 [YOR377W] | -
aldehyde dehydrogenase (isobutyl alcohol, NADP) | H+ + isobutyraldehyde + NADPH → isobutanol + NADP(+) | cytoplasm | - | ADH7 [YCR105W] or ADH6 [YMR318C] | -
3-methyl-2-oxopentanoate decarboxylase | (S)-3-methyl-2-oxopentanoate + H+ → 2-methylbutanal + CO2 | cytoplasm | - | THI3 [YDL080C] or PDC6 [YGR087C] or PDC1 [YLR044C] or PDC5 [YLR134W] | -
aldehyde dehydrogenase (2-methylbutanol, NAD) | 2-methylbutanal + H+ + NADH → 2-methylbutanol + NAD | cytoplasm | - | ADH5 [YBR145W] or SFA1 [YDL168W] or ADH1 [YOL086C] | -
alcohol acetyltransferase (2-methylbutanol) | 2-methylbutanol + acetyl-CoA → 2-methylbutyl acetate + CoA | cytoplasm | - | ATF2 [YGR177C] or ATF1 [YOR377W] | -
aldehyde dehydrogenase (2-methylbutanol, NADP) | 2-methylbutanal + H+ + NADPH → 2-methylbutanol + NADP(+) | cytoplasm | - | ADH7 [YCR105W] or YPR1 [YDR368W] or ADH6 [YMR318C] | -
alcohol acetyltransferase (ethanol) | acetyl-CoA + ethanol → CoA + ethyl acetate | cytoplasm | - | ATF2 [YGR177C] or ATF1 [YOR377W] | -
alcohol acetyltransferase (phenylethanol alcohol) | 2-phenylethanol + acetyl-CoA → CoA + phenethyl acetate | cytoplasm | - | ATF2 [YGR177C] or ATF1 [YOR377W] | -
aldehyde dehydrogenase (2-methylbutanol, NAD) | 2-methylbutanal + H+ + NADH → 2-methylbutanol + NAD | cytoplasm | - | ADH4 [YGL256W] or ADH3 [YMR083W] | -
aldehyde dehydrogenase (isoamyl alcohol, NAD) | 3-methylbutanal + H+ + NADH → isoamylol + NAD | cytoplasm | - | ADH5 [YBR145W] or SFA1 [YDL168W] or ADH1 [YOL086C] | -
alcohol acetyltransferase (isoamyl alcohol) | acetyl-CoA + isoamylol → CoA + isoamyl acetate | cytoplasm | - | ATF2 [YGR177C] or ATF1 [YOR377W] | -
aldehyde dehydrogenase (isoamyl alcohol, NAD) | 3-methylbutanal + H+ + NADH → isoamylol + NAD | cytoplasm | - | ADH4 [YGL256W] or ADH3 [YMR083W] | -
aldehyde dehydrogenase (isoamyl alcohol, NADP) | 3-methylbutanal + H+ + NADPH → isoamylol + NADP(+) | cytoplasm | - | ADH7 [YCR105W] or ADH6 [YMR318C] | -
aldehyde dehydrogenase (isobutyl alcohol, NAD) | H+ + isobutyraldehyde + NADH → isobutanol + NAD | cytoplasm | - | ADH4 [YGL256W] or ADH3 [YMR083W] | -

Subsystem: Complex alcohol metabolism